One subsystem of iCN718 strain model 470.1822, a genome-scale metabolic model of Acinetobacter baumannii strain 470.1822: 20 reactions and 36 genes.

- L-Aspartate + ATP C10H12N5O13P3 -> 4-Phospho-L-aspartate + ADP C10H12N5O10P2 in the cytosol. Aspartate kinase (EC 2.7.2.4), encoded by ABAYE2596.
- 4-Phospho-L-aspartate + H+ + NADPH -> L-Aspartate 4-semialdehyde + NADP+ + Phosphate in the cytosol. Aspartate-semialdehyde dehydrogenase (EC 1.2.1.11), encoded by ABAYE3348.
- ATP C10H12N5O13P3 + L-Homoserine -> ADP C10H12N5O10P2 + H+ + O-Phospho-L-homoserine in the cytosol. Homoserine kinase (EC 2.7.1.39), encoded by ABAYE0244.
- H2O + O-Phospho-L-homoserine -> Phosphate + L-Threonine in the cytosol. Threonine synthase (EC 4.2.3.1), encoded by ABAYE3531.
- L-Threonine -> 2-Oxobutanoate + Ammonium in the cytosol. L-threonine deaminase (EC 4.3.1.19), encoded by ABAYE0691 or ABAYE1083 or ABAYE1649.
- ATP C10H12N5O13P3 + L-Threonine + TRNA(Thr) -> AMP C10H12N5O7P + Diphosphate + L-Threonyl-tRNA(Thr) in the cytosol. Threonyl-tRNA synthetase (EC 6.1.1.3), encoded by ABAYE3169.
- 3-Phospho-D-glycerate + NAD+ -> 3-Phosphohydroxypyruvate + H+ + NADH in the cytosol. Phosphoglycerate dehydrogenase (EC 1.1.1.95), encoded by ABAYE0332.
- 3-Phosphohydroxypyruvate + L-Glutamate -> 2-Oxoglutarate + O-Phospho-L-serine in the cytosol. Phosphoserine transaminase (EC 2.6.1.52), encoded by ABAYE0877.
- L-2,4-Diaminobutanoate + 2-Oxoglutarate + 2 H+ -> L-Aspartate 4-semialdehyde + L-Glutamate in the cytosol. DABAAT (EC 2.6.1.76), encoded by ABAYE1026.
- H2O + O-Phospho-L-serine -> Phosphate + L-Serine in the cytosol. Phosphoserine phosphatase (L-serine) (EC 3.1.3.3), encoded by ABAYE0098.
- L-Serine <-> Ammonium + Pyruvate in the cytosol. L-serine deaminase (EC 4.3.1.15, 4.3.1.17, 4.3.1.19), encoded by ABAYE2377 or (ABAYE0691 or ABAYE1083 or ABAYE1649).
- D-Serine <-> Ammonium + Pyruvate in the cytosol. D-serine deaminase (EC 4.3.1.18), encoded by ABAYE2819.
- ATP C10H12N5O13P3 + L-Serine + TRNA(Ser) -> AMP C10H12N5O7P + Diphosphate + L-Seryl-tRNA(Ser) in the cytosol. Seryl-tRNA synthetase (EC 6.1.1.11), encoded by ABAYE0757.
- L-Serine + 5,6,7,8-Tetrahydrofolate <-> Glycine + H2O + 5,10-Methylenetetrahydrofolate in the cytosol. Glycine hydroxymethyltransferase, reversible (EC 2.1.2.1), encoded by ABAYE2577 or ABAYE2646.
- ATP C10H12N5O13P3 + Glycine + TRNA(Gly) -> AMP C10H12N5O7P + Glycyl-tRNA(Gly) + Diphosphate in the cytosol. Glycyl-tRNA synthetase (EC 6.1.1.14), encoded by ABAYE0367 and ABAYE0368.
- Dihydrolipoyl carrier protein LarG + NAD+ -> H+ + Lipoyl carrier protein LarG + NADH in the cytosol. Dihydrolipoamide dehydrogenase, encoded by ABAYE0505 or ABAYE0782 or ABAYE1945.
- Betaine aldehyde + H2O + NAD+ -> Glycine betaine + 2 H+ + NADH in the cytosol. Betaine-aldehyde dehydrogenase (EC 1.2.1.8), encoded by ABAYE1066 or ABAYE2867.
- Betaine aldehyde + FAD + H2O -> FADH2 + Glycine betaine + 2 H+ in the cytosol. BEF, encoded by ABAYE2868.
- Aminoacetone + O2 <-> Hydrogen peroxide + Methylglyoxal + Ammonia in the cytosol. CAOPT, encoded by tynA.
- H+ + Methylglyoxal + NADPH -> Acetol cytosol + NADP+ in the cytosol. Aldose reductase (methylglyoxal) (EC 1.1.1, 1.1.1.-), encoded by ABAYE0043 or ABAYE0109 or ABAYE0479 or ABAYE1356 or ABAYE2589 or ABAYE2607 or ABAYE2613 or ABAYE2845 or ABAYE3187 or ABAYE3378.

Subsystem: Glycine, serine and threonine metabolism